Vitamin B12 metabolism in Rhodococcus equi ATCC 33707
Subsystem of AGORA 1.03 Rhodococcus equi ATCC 33707, a genome-scale metabolic model of Rhodococcus equi ATCC 33707. It holds 38 reactions and 39 genes.

- ATP + Cobinamide + proton <=> Adenosyl cobinamide + triphosphate(5-) in the cytosol. Cobinamide adenyltransferase (EC 2.5.1.17), encoded by ((g.26854.CDS.1350)) or ((g.26854.CDS.164)).
- Adenosyl cobinamide + ATP => Adenosyl cobinamide phosphate + ADP + proton in the cytosol. Adenosyl cobinamide kinase (EC 2.7.1.156), encoded by g.26854.CDS.1204 or g.26854.CDS.4752.
- Adenosyl cobinamide phosphate + GTP + proton => Adenosine-GDP-cobinamide + Diphosphate in the cytosol. Adenosyl cobinamide phosphate guanyltransferase (EC 2.7.7.62), encoded by 525370.3.peg.1362 or 525370.3.peg.4316.
- Adenosine-GDP-cobinamide + N1-(alpha-D-ribosyl)-5,6-dimethylbenzimidazole => Adenosylcobalamin + GMP + proton in the cytosol. Adenosylcobalamin 5-phosphate synthase (EC 2.7.8.26), encoded by 525370.3.peg.4314.
- Adenosyl cobinamide + GTP => Adenosyl cobinamide phosphate + GDP + proton in the cytosol. Adenosyl cobinamide kinase (GTP), encoded by g.26854.CDS.1204 or g.26854.CDS.4752.
- cobalt-precorrin 6 + proton + Nicotinamide adenine dinucleotide phosphate - reduced => cobalt-dihydro-precorrin 6 + Nicotinamide adenine dinucleotide phosphate in the cytosol. precorrin-6A reductase (EC 1.3.1.54), encoded by 525370.3.peg.4209.
- 2 S-Adenosyl-L-methionine + cobalt-dihydro-precorrin 6 => 2 S-Adenosyl-L-homocysteine + carbon dioxide + cobalt-precorrin 8 + proton in the cytosol. precorrin-6Y C5,15-methyltransferase (decarboxylating) (EC 2.1.1.132), encoded by 525370.3.peg.4211.
- S-Adenosyl-L-methionine + Precorrin 1 <=> S-Adenosyl-L-homocysteine + dihydrosirohydrochlorin in the cytosol. S adenosyl L methionine precorrin 1 C methyltransferase, encoded by g.26854.CDS.1485 or g.26854.CDS.521.
- S-Adenosyl-L-methionine + Uroporphyrinogen III <=> S-Adenosyl-L-homocysteine + proton + Precorrin 1 in the cytosol. S adenosyl L methionine uroporphyrinogen III C methyltransferase, encoded by g.26854.CDS.521 or g.26854.CDS.1485.
- S-Adenosyl-L-methionine + dihydrosirohydrochlorin => S-Adenosyl-L-homocysteine + proton + Precorrin 3 A in the cytosol. precorrin-2 C20-methyltransferase (EC 2.1.1.130), encoded by g.26854.CDS.4173.
- proton + 0.5 O2 + Precorrin 3 A <=> Precorrin 3B in the cytosol. Cobalamin biosynthesis protein CobG, encoded by g.26854.CDS.4875.
- S-Adenosyl-L-methionine + Precorrin 3B => S-Adenosyl-L-homocysteine + 3 proton + Precorrin 4 in the cytosol. precorrin-3B C17-methyltransferase (EC 2.1.1.131), encoded by g.26854.CDS.402 or g.26854.CDS.4173.
- S-Adenosyl-L-methionine + Precorrin 4 => S-Adenosyl-L-homocysteine + proton + Precorrin 5 in the cytosol. precorrin-4 C11-methyltransferase (EC 2.1.1.133), encoded by g.26854.CDS.4329.
- S-Adenosyl-L-methionine + Water + Precorrin 5 => acetate + S-Adenosyl-L-homocysteine + proton + Precorrin 6A in the cytosol. Precorrin 5 <=> Precorrin 6X (EC 2.1.1.152), encoded by g.26854.CDS.2933.
- proton + Nicotinamide adenine dinucleotide phosphate - reduced + Precorrin 6A => Nicotinamide adenine dinucleotide phosphate + Precorrin 6B in the cytosol. precorrin-6A reductase (EC 1.3.1.54), encoded by g.26854.CDS.4686.
- 2 S-Adenosyl-L-methionine + Precorrin 6B => 2 S-Adenosyl-L-homocysteine + carbon dioxide + 2 proton + Precorrin 8 in the cytosol. precorrin-6Y C5,15-methyltransferase (decarboxylating) (EC 2.1.1.132), encoded by ((g.26854.CDS.4227)) or ((g.26854.CDS.4227)).
- proton + Precorrin 8 => Hydrogenobyrinate in the cytosol. precorrin-8X methylmutase (EC 5.4.99.61), encoded by ((g.26854.CDS.4734)) or ((g.26854.CDS.3665)).
- 2 ATP + 2 L-glutamine + Water + Hydrogenobyrinate => 2 ADP + 2 L-glutamate(1-) + proton + Hydrogenobyrinate a,c diamide + Diphosphate in the cytosol. Hydrogenobyrinate  <=> Hydrogenobyrinate a,c diamide, encoded by g.26854.CDS.72.
- ATP + Co2+ + Water + Hydrogenobyrinate a,c diamide => ADP + Cob(II)yrinate a,c diamide + 3 proton + hydrogenphosphate in the cytosol. cobaltochelatase (EC 6.6.1.2), encoded by 525370.3.peg.867.
- 2 Cob(II)yrinate a,c diamide + Nicotinamide adenine dinucleotide - reduced => 2 Cob(I)yrinate a,c diamide + proton + Nicotinamide adenine dinucleotide in the cytosol. cob(II)yrinic acid a,c-diamide reductase, encoded by 525370.3.peg.866 or 525370.3.peg.977.
- ATP + Cob(I)yrinate a,c diamide + proton => Adenosyl cobyrinate diamide + triphosphate(5-) in the cytosol. cob(I)yrinic acid a,c-diamide adenosyltransferase (EC 2.5.1.17), encoded by 525370.3.peg.866 or 525370.3.peg.977.
- Adenosyl cobyrinate diamide + 4 ATP + 4 L-glutamine + 4 Water => adenosyl-cobyric acid + 4 ADP + 4 L-glutamate(1-) + 4 proton + 4 hydrogenphosphate in the cytosol. adenosylcobyric acid synthase (glutamine-hydrolysing) (EC 6.3.5.10), encoded by 525370.3.peg.879.
- adenosyl-cobyric acid + 1-Aminopropan-2-ol + ATP => Adenosyl cobinamide + ADP + proton + hydrogenphosphate in the cytosol. adenosylcobinamide-phosphate synthase (EC 6.3.1.10), encoded by g.26854.CDS.4172.
- adenosyl-cobyric acid + D-1-Aminopropan-2-ol O-phosphate + ATP => Adenosyl cobinamide phosphate + ADP + proton + hydrogenphosphate in the cytosol. adenosylcobinamide-phosphate synthase (EC 6.3.1.10), encoded by 525370.3.peg.4404.
- Co2+ + dihydrosirohydrochlorin => cobalt-precorrin 2 + 3 proton in the cytosol. sirohydrochlorin cobaltochelatase (EC 4.99.1.3), encoded by 525370.3.peg.4516 or 525370.3.peg.863.
- S-Adenosyl-L-methionine + cobalt-precorrin 2 => S-Adenosyl-L-homocysteine + cobalt-precorrin 3 + proton in the cytosol. precorrin-2 C20-methyltransferase (EC 2.1.1.151), encoded by 525370.3.peg.4199.
- S-Adenosyl-L-methionine + cobalt-precorrin 3 => S-Adenosyl-L-homocysteine + cobalt-precorrin 4 in the cytosol. precorrin-3B C17-methyltransferase (EC 2.1.1.131), encoded by 525370.3.peg.4199 or 525370.3.peg.864.
- S-Adenosyl-L-methionine + cobalt-precorrin 4 => S-Adenosyl-L-homocysteine + cobalt-precorrin 5 + proton in the cytosol. precorrin-4 C11-methyltransferase (EC 2.1.1.133), encoded by 525370.3.peg.4210.
- cobalt-precorrin 5 + Water => acetaldehyde + Cobalt-precorrin-5b + proton in the cytosol. Precorrin-5 C1-methyltransferase, step 1, encoded by g.26854.CDS.402.
- cobalt-precorrin 8 <=> Cobyrinate in the cytosol. precorrin-8X methylmutase (EC 5.4.99.60), encoded by 525370.3.peg.4198.
- 2 ATP + Cobyrinate + 2 L-glutamine + Water => 2 ADP + Cob(II)yrinate a,c diamide + 2 L-glutamate(1-) + proton + Diphosphate in the cytosol. Cob(II)yrinate a,c-diamide synthase (glutamine-hydrolysing), encoded by 525370.3.peg.865.
- proton + Mg-Protoporphyrin IX 13-monomethyl ester + Nicotinamide adenine dinucleotide phosphate - reduced + O2 => Water + 13(1)-Hydroxy-Mg-protoporphyrin IX 13-monomethyl ester + Nicotinamide adenine dinucleotide phosphate in the cytosol. magnesium-protoporphyrin-IX 13-monomethyl ester,NADPH:oxygen oxidoreductase (hydroxylating), encoded by g.26854.CDS.2644 or g.26854.CDS.4544.
- proton + 13(1)-Hydroxy-Mg-protoporphyrin IX 13-monomethyl ester + Nicotinamide adenine dinucleotide phosphate - reduced + O2 => 2 Water + Nicotinamide adenine dinucleotide phosphate + 13(1)-Oxo-Mg-protoporphyrin IX 13-monomethyl ester in the cytosol. magnesium-protoporphyrin-IX 13-monomethyl ester,NADPH:oxygen oxidoreductase (hydroxylating), encoded by g.26854.CDS.4544 or g.26854.CDS.2644.
- Nicotinamide adenine dinucleotide phosphate - reduced + O2 + 13(1)-Oxo-Mg-protoporphyrin IX 13-monomethyl ester => Divinylprotochlorophyllide + 2 Water + Nicotinamide adenine dinucleotide phosphate in the cytosol. magnesium-protoporphyrin-IX 13-monomethyl ester,NADPH:oxygen oxidoreductase (hydroxylating), encoded by g.26854.CDS.2644 or g.26854.CDS.4544.
- N1-(5-Phospho-alpha-D-ribosyl)-5,6-dimethylbenzimidazole + Water => hydrogenphosphate + N1-(alpha-D-ribosyl)-5,6-dimethylbenzimidazole in the cytosol. alpha-ribazole 5-phosphate phosphatase (EC 3.1.3.73), encoded by unknown gene.
- Co2+ + sirohydrochlorin => cobalt-precorrin 2 + proton in the cytosol. sirohydrochlorin cobaltochelatase, irreversible, encoded by g.26854.CDS.4388.
- Fe2+ + sirohydrochlorin => 3 proton + Siroheme in the cytosol. sirohydrochlorin ferrochelatase (EC 4.99.1.4), encoded by g.26854.CDS.521 or g.26854.CDS.3788.
- proton + L-Threonine O-3-phosphate => D-1-Aminopropan-2-ol O-phosphate + carbon dioxide in the cytosol. threonine-phosphate decarboxylase, encoded by g.26854.CDS.4422.

Genes: 525370.3.peg.1362, 525370.3.peg.4316, g.26854.CDS.4172, 525370.3.peg.4404, 525370.3.peg.879, g.26854.CDS.1204, g.26854.CDS.4752, 525370.3.peg.4314, g.26854.CDS.1350, g.26854.CDS.164, 525370.3.peg.867, 525370.3.peg.4199, 525370.3.peg.864, 525370.3.peg.4210, g.26854.CDS.402, 525370.3.peg.4211, 525370.3.peg.4209, 525370.3.peg.4198, 525370.3.peg.866, 525370.3.peg.977, 525370.3.peg.865, g.26854.CDS.2644, g.26854.CDS.4544, g.26854.CDS.1485, g.26854.CDS.521, g.26854.CDS.4329, g.26854.CDS.4173, g.26854.CDS.4686, g.26854.CDS.4227, g.26854.CDS.4734, g.26854.CDS.3665, g.26854.CDS.4875, g.26854.CDS.2933, g.26854.CDS.72, 525370.3.peg.4516, 525370.3.peg.863, g.26854.CDS.4388, g.26854.CDS.3788, g.26854.CDS.4422